Nucleotide Salvage Pathway in an organism or community that the file does not name
Subsystem of Bdivergens1802A (maureencarey/paradigm), a genome-scale metabolic model of an organism or community that the file does not name. It holds 67 reactions and 37 genes.
The model file names no subsystems; reactions are grouped by the subsystem or pathway that their identifiers have in BiGG, VMH, KEGG or MetaCyc, so a group may be only a fragment of its pathway.

1. Nucleoside-diphosphate kinase (ATP:CDP), EC 2.7.4.6
   ATP + CDP -> ADP + CTP  (cytoplasm)
   Genes: Bdiv_020750-t42_1-p1 or Bdiv_024130-t42_1-p1 or Bdiv_038180c-t42_1-p1

2. Ribonucleoside triphosphate reductase  CTP, EC 1.17.4.2
   CTP + Reduced thioredoxin -> DCTP + H2O + Oxidized thioredoxin  (cytoplasm)
   Genes: Bdiv_009640c-t42_1-p1 or Bdiv_016220-t42_1-p1

3. 5'-nucleotidase (AMP), EC 3.1.3.5
   AMP + H2O -> Adenosine + Phosphate  (cytoplasm)
   Genes: Bdiv_016860c-t42_1-p1

4. Adenosine kinase, EC 2.7.1.74, 2.7.1.20
   Adenosine + ATP -> ADP + AMP + H+  (cytoplasm)
   Genes: Bdiv_020750-t42_1-p1 or Bdiv_024130-t42_1-p1

5. Adenosine deaminase, EC 3.5.4.4
   Adenosine + H2O + H+ -> Inosine + Ammonium  (cytoplasm)
   Genes: Bdiv_003160-t42_1-p1

6. Ribonucleoside-diphosphate reductase (ADP) (glutaredoxin)
   ADP + Glutaredoxin (reduced) -> DADP + Glutaredoxin (oxidized) + H2O  (cytoplasm)
   Genes: Bdiv_009120-t42_1-p1

7. Nucleoside-diphosphate kinase (ATP:dADP), EC 2.7.4.6
   ATP + DADP -> ADP + DATP  (cytoplasm)
   Genes: Bdiv_020750-t42_1-p1 or Bdiv_024130-t42_1-p1 or Bdiv_038180c-t42_1-p1

8. Ribonucleoside-diphosphate reductase (GDP) (glutaredoxin)
   GDP + Glutaredoxin (reduced) -> DGDP + Glutaredoxin (oxidized) + H2O  (cytoplasm)
   Genes: Bdiv_009120-t42_1-p1

9. Nucleoside-diphosphate kinase (ATP:dGDP), EC 2.7.4.6
   ATP + DGDP -> ADP + DGTP  (cytoplasm)
   Genes: Bdiv_020750-t42_1-p1 or Bdiv_024130-t42_1-p1 or Bdiv_038180c-t42_1-p1

10. Nucleoside triphosphate pyrophosphorylase (dgtp), EC 3.6.1.-, 3.6.1.19, 3.6.1.9
   DGTP + H2O -> DGMP + H+ + Diphosphate  (cytoplasm)
   Genes: Bdiv_040070-t42_1-p1

11. 5'-nucleotidase (dGMP), EC 3.1.3.5, 3.1.3.89
   DGMP + H2O -> Deoxyguanosine + Phosphate  (cytoplasm)
   Genes: Bdiv_016860c-t42_1-p1

12. Purine-nucleoside phosphorylase (Deoxyguanosine), EC 2.4.2.4, 2.4.2.1
   Deoxyguanosine + Phosphate <-> 2-Deoxy-D-ribose 1-phosphate + Guanine  (cytoplasm)

13. Deoxyguanylate kinase (dGMP:ATP), EC 2.7.4.13, 2.7.4.8, 2.7.4.12
   ATP + DGMP -> ADP + DGDP  (cytoplasm)
   Genes: Bdiv_004100c-t42_1-p1

14. Ribonucleoside-diphosphate reductase (CDP), EC 1.17.4.1
   CDP + Reduced thioredoxin -> DCDP + H2O + Oxidized thioredoxin  (cytoplasm)
   Genes: (Bdiv_009640c-t42_1-p1 and Bdiv_020310-t42_1-p1 and Bdiv_023390c-t42_1-p1) or (Bdiv_016220-t42_1-p1 and Bdiv_020310-t42_1-p1 and Bdiv_023390c-t42_1-p1) or (Bdiv_020310-t42_1-p1 and Bdiv_023390c-t42_1-p1) or Bdiv_020310-t42_1-p1 or Bdiv_021830-t42_1-p1

15. Nucleoside-diphosphate kinase (ATP:dCDP), EC 2.7.4.6
   ATP + DCDP -> ADP + DCTP  (cytoplasm)
   Genes: Bdiv_020750-t42_1-p1 or Bdiv_024130-t42_1-p1 or Bdiv_038180c-t42_1-p1

16. Ribonucleoside-diphosphate reductase (CDP) (glutaredoxin)
   CDP + Glutaredoxin (reduced) -> DCDP + Glutaredoxin (oxidized) + H2O  (cytoplasm)
   Genes: Bdiv_009120-t42_1-p1

17. Ribonucleoside-diphosphate reductase (UDP) (glutaredoxin)
   Glutaredoxin (reduced) + UDP -> DUDP + Glutaredoxin (oxidized) + H2O  (cytoplasm)
   Genes: Bdiv_009120-t42_1-p1

18. Nucleoside-diphosphate kinase (ATP:dUDP), EC 2.7.4.6
   ATP + DUDP -> ADP + DUTP  (cytoplasm)
   Genes: Bdiv_020750-t42_1-p1 or Bdiv_024130-t42_1-p1 or Bdiv_038180c-t42_1-p1

19. DUTP diphosphatase, EC 3.6.1.-, 3.6.1.9, 3.6.1.23
   DUTP + H2O -> DUMP + H+ + Diphosphate  (cytoplasm)
   Genes: Bdiv_027400c-t42_1-p1 or Bdiv_040070-t42_1-p1

20. 5'-nucleotidase (dUMP), EC 3.1.3.5, 3.1.3.89
   DUMP + H2O -> Deoxyuridine + Phosphate  (cytoplasm)
   Genes: Bdiv_016860c-t42_1-p1

21. Uridylate kinase (dUMP), EC 2.7.4.13, 2.7.4.9, 2.7.4.4
   ATP + DUMP -> ADP + DUDP  (cytoplasm)
   Genes: Bdiv_034980c-t42_1-p1

22. Thymidylate synthase, EC 2.1.1.45
   DUMP + 5,10-Methylenetetrahydrofolate -> 7,8-Dihydrofolate + DTMP  (cytoplasm)
   Genes: Bdiv_030660-t42_1-p1

23. 5'-nucleotidase (dTMP), EC 3.1.3.89, 3.1.3.5, 3.1.3.35
   DTMP + H2O -> Phosphate + Thymidine  (cytoplasm)
   Genes: Bdiv_016860c-t42_1-p1

24. DTMP kinase, EC 2.7.4.13, 2.7.4.9, 2.7.4.12
   ATP + DTMP -> ADP + DTDP  (cytoplasm)
   Genes: Bdiv_034980c-t42_1-p1

25. Nucleoside-diphosphate kinase (ATP:dTDP), EC 2.7.4.6
   ATP + DTDP -> ADP + DTTP  (cytoplasm)
   Genes: Bdiv_020750-t42_1-p1 or Bdiv_024130-t42_1-p1 or Bdiv_038180c-t42_1-p1

26. Nucleoside triphosphate pyrophosphorylase (dttp), EC 3.6.1.19, 3.6.1.9
   DTTP + H2O -> DTMP + H+ + Diphosphate  (cytoplasm)
   Genes: Bdiv_033520c or Bdiv_033530c or Bdiv_033540c or Bdiv_040070

27. Ribonucleoside triphosphate reductase  ATP, EC 1.17.4.2
   ATP + Reduced thioredoxin -> DATP + H2O + Oxidized thioredoxin  (cytoplasm)
   Genes: Bdiv_009640c-t42_1-p1 or Bdiv_016220-t42_1-p1

28. Ribonucleoside triphosphate reductase  GTP, EC 1.17.4.2
   GTP + Reduced thioredoxin -> DGTP + H2O + Oxidized thioredoxin  (cytoplasm)
   Genes: Bdiv_009640c-t42_1-p1 or Bdiv_016220-t42_1-p1

29. Pyruvate kinase(4), EC 2.7.1.40
   CDP + H+ + Phosphoenolpyruvate -> CTP + Pyruvate  (cytoplasm)
   Genes: Bdiv_017200-t42_1-p1

30. Deoxyadenylate kinase, EC 2.7.4.13, 2.7.4.11, 2.7.4.3
   ATP + DAMP -> ADP + DADP  (cytoplasm)
   Genes: (Bdiv_020750-t42_1-p1 and Bdiv_020750-t42_1-p1) or (Bdiv_024130-t42_1-p1 and Bdiv_024130-t42_1-p1) or Bdiv_014670-t42_1-p1 or Bdiv_020750-t42_1-p1 or Bdiv_024130-t42_1-p1

31. Guanylate cyclase, EC 4.6.1.1, 4.6.1.2
   GTP -> 3',5'-Cyclic GMP + Diphosphate  (cytoplasm)
   Genes: Bdiv_008390c-t42_1-p1

32. 3',5'-cyclic-nucleotide phosphodiesterase, EC 3.1.4.17, 3.1.4.35
   3',5'-Cyclic GMP + H2O -> GMP + H+  (cytoplasm)
   Genes: Bdiv_005210c-t42_1-p1

33. Guanylate kinase (GMP:ATP), EC 2.7.4.8
   ATP + GMP -> ADP + GDP  (cytoplasm)
   Genes: Bdiv_004100c-t42_1-p1

34. Nucleoside triphosphate pyrophosphorylase (xtp), EC 3.6.1.-, 3.6.1.66
   H2O + XTP -> H+ + Diphosphate + Xanthosine 5'-phosphate  (cytoplasm)
   Genes: Bdiv_040070-t42_1-p1

35. 5'-nucleotidase (XMP), EC 3.1.3.5
   H2O + Xanthosine 5'-phosphate -> Phosphate + Xanthosine  (cytoplasm)
   Genes: Bdiv_016860c-t42_1-p1

36. Xanthosine hydrolase, EC 3.2.2.1
   H2O + Xanthosine -> D-Ribose + Xanthine  (cytoplasm)

37. Xanthine dehydrogenase, EC 1.17.1.4
   H2O + NAD+ + Xanthine -> H+ + NADH + Urate  (cytoplasm)

38. Adentylate kinase (GTP), EC 2.7.4.10, 2.7.4.4
   AMP + GTP -> ADP + GDP  (cytoplasm)
   Genes: Bdiv_020750-t42_1-p1 or Bdiv_024130-t42_1-p1

39. Adenylate cyclase, EC 4.6.1.1
   ATP -> CAMP + Diphosphate  (cytoplasm)
   Genes: Bdiv_008390c-t42_1-p1

40. 3',5'-cyclic-nucleotide phosphodiesterase, EC 3.1.4.17, 3.1.4.53
   CAMP + H2O -> AMP + H+  (cytoplasm)
   Genes: Bdiv_005210c-t42_1-p1 or Bdiv_022850c-t42_1-p1

41. Adenine phosphoribosyltransferase, EC 2.4.2.8, 2.4.2.7
   Adenine + 5-Phospho-alpha-D-ribose 1-diphosphate -> AMP + Diphosphate  (cytoplasm)
   Genes: Bdiv_012960c-t42_1-p1

42. Ap4A synthetase, EC 2.7.7
   2 ATP + H+ -> P1,P4-Bis(5'-adenosyl) tetraphosphate + Diphosphate  (cytoplasm)
   Genes: Bdiv_029740-t42_1-p1 or Bdiv_030970-t42_1-p1

43. Cytosine deaminase, EC 3.5.4.1
   Cytosine + H2O + H+ -> Ammonium + Uracil  (cytoplasm)
   Genes: Bdiv_018210-t42_1-p1

44. Nucleoside-diphosphate kinase (ATP:GDP), EC 2.7.4.6
   ATP + GDP -> ADP + GTP  (cytoplasm)
   Genes: Bdiv_020750-t42_1-p1 or Bdiv_024130-t42_1-p1 or Bdiv_038180c-t42_1-p1

45. Nucleoside-diphosphate kinase (ATP:UDP), EC 2.7.4.6
   ATP + UDP -> ADP + UTP  (cytoplasm)
   Genes: Bdiv_020750-t42_1-p1 or Bdiv_024130-t42_1-p1 or Bdiv_038180c-t42_1-p1

46. Ribonucleoside triphosphate reductase  UTP, EC 1.17.4.2
   Reduced thioredoxin + UTP -> DUTP + H2O + Oxidized thioredoxin  (cytoplasm)
   Genes: Bdiv_009640c-t42_1-p1 or Bdiv_016220-t42_1-p1

47. Nucleoside triphosphate pyrophosphorylase (utp), EC 3.6.1.8, 3.6.1.9
   H2O + UTP -> H+ + Diphosphate + UMP  (cytoplasm)
   Genes: Bdiv_040070-t42_1-p1

48. 5'-nucleotidase (UMP), EC 3.1.3.5
   H2O + UMP -> Phosphate + Uridine  (cytoplasm)
   Genes: Bdiv_016860c-t42_1-p1

49. UMP kinase, EC 2.7.4.4, 2.7.4.22, 2.7.4.14
   ATP + UMP -> ADP + UDP  (cytoplasm)
   Genes: Bdiv_009980c or Bdiv_031800c

50. Nicotinate-nucleotide adenylyltransferase, EC 2.7.7.1, 2.7.7.18
   ATP + H+ + Nicotinate D-ribonucleotide -> Deamino-NAD+ + Diphosphate  (cytoplasm)
   Genes: Bdiv_038920-t42_1-p1

51. 5'-nucleotidase (CMP), EC 3.1.3.5, 3.1.3.91
   CMP + H2O -> Cytidine + Phosphate  (cytoplasm)
   Genes: Bdiv_016860c-t42_1-p1

52. 5'-nucleotidase (dAMP), EC 3.1.3.5, 3.1.3.89
   DAMP + H2O -> Deoxyadenosine + Phosphate  (cytoplasm)
   Genes: Bdiv_016860c-t42_1-p1

53. Deoxyadenosine deaminase, EC 3.5.4.4
   Deoxyadenosine + H2O + H+ -> Deoxyinosine + Ammonium  (cytoplasm)
   Genes: Bdiv_003160-t42_1-p1

54. Purine-nucleoside phosphorylase (Deoxyinosine), EC 2.4.2.4, 2.4.2.1
   Deoxyinosine + Phosphate -> 2-Deoxy-D-ribose 1-phosphate + Hypoxanthine  (cytoplasm)
   Genes: Bdiv_038020c or Bdiv_038030

55. Ribonucleoside-diphosphate reductase (GDP), EC 1.17.4.1
   GDP + Reduced thioredoxin -> DGDP + H2O + Oxidized thioredoxin  (cytoplasm)
   Genes: (Bdiv_009640c-t42_1-p1 and Bdiv_020310-t42_1-p1 and Bdiv_023390c-t42_1-p1) or (Bdiv_016220-t42_1-p1 and Bdiv_020310-t42_1-p1 and Bdiv_023390c-t42_1-p1) or (Bdiv_020310-t42_1-p1 and Bdiv_023390c-t42_1-p1) or Bdiv_020310-t42_1-p1 or Bdiv_021830-t42_1-p1

56. Adenylate kinase, EC 2.7.4.3
   AMP + ATP -> 2 ADP  (cytoplasm)
   Genes: Bdiv_014670-t42_1-p1 or Bdiv_020750-t42_1-p1 or Bdiv_024130-t42_1-p1

57. Adentylate kinase (ITP)
   AMP + ITP -> ADP + IDP  (cytoplasm)
   Genes: Bdiv_020750-t42_1-p1 or Bdiv_024130-t42_1-p1

58. 5'-nucleotidase (dCMP), EC 3.1.3.5, 3.1.3.89
   DCMP + H2O -> Deoxycytidine + Phosphate  (cytoplasm)
   Genes: Bdiv_016860c-t42_1-p1

59. Nucleoside triphosphate pyrophosphorylase (gtp), EC 3.6.1.-, 3.6.1.9, 3.6.1.8
   GTP + H2O -> GMP + H+ + Diphosphate  (cytoplasm)
   Genes: Bdiv_040070-t42_1-p1

60. Nucleoside triphosphate pyrophosphorylase (itp), EC 3.6.1.-, 3.6.1.9, 3.6.1.8
   H2O + ITP -> H+ + IMP + Diphosphate  (cytoplasm)
   Genes: Bdiv_040070-t42_1-p1

61. 5'-nucleotidase (IMP), EC 3.1.3.5, 3.1.3.99
   H2O + IMP -> Inosine + Phosphate  (cytoplasm)
   Genes: Bdiv_016860c-t42_1-p1

62. Ribonucleoside-diphosphate reductase (ADP), EC 1.17.4.1
   ADP + Reduced thioredoxin -> DADP + H2O + Oxidized thioredoxin  (cytoplasm)
   Genes: (Bdiv_009640c-t42_1-p1 and Bdiv_020310-t42_1-p1 and Bdiv_023390c-t42_1-p1) or (Bdiv_016220-t42_1-p1 and Bdiv_020310-t42_1-p1 and Bdiv_023390c-t42_1-p1) or (Bdiv_020310-t42_1-p1 and Bdiv_023390c-t42_1-p1) or Bdiv_020310-t42_1-p1 or Bdiv_021830-t42_1-p1

63. Ribonucleoside-diphosphate reductase (UDP), EC 1.17.4.1
   Reduced thioredoxin + UDP -> DUDP + H2O + Oxidized thioredoxin  (cytoplasm)
   Genes: (Bdiv_009640c-t42_1-p1 and Bdiv_020310-t42_1-p1 and Bdiv_023390c-t42_1-p1) or (Bdiv_016220-t42_1-p1 and Bdiv_020310-t42_1-p1 and Bdiv_023390c-t42_1-p1) or (Bdiv_020310-t42_1-p1 and Bdiv_023390c-t42_1-p1) or Bdiv_020310-t42_1-p1 or Bdiv_021830-t42_1-p1

64. Pyruvate kinase(2), EC 2.7.1.40
   H+ + Phosphoenolpyruvate + UDP -> Pyruvate + UTP  (cytoplasm)
   Genes: Bdiv_017200-t42_1-p1

65. Pyruvate kinase(3), EC 2.7.1.40
   GDP + H+ + Phosphoenolpyruvate -> GTP + Pyruvate  (cytoplasm)
   Genes: Bdiv_017200-t42_1-p1 or Bdiv_034500-t42_1-p1

66. Adenine deaminase, EC 3.5.4.2
   Adenine + H2O + H+ -> Hypoxanthine + Ammonium  (cytoplasm)
   Genes: Bdiv_003160

67. Nucleoside triphosphate pyrophosphorylase (ditp), EC 3.6.1.-, 3.6.1.66
   DITP(4-) + H2O -> DIMP + H+ + Diphosphate  (cytoplasm)
   Genes: Bdiv_040090

Genes: Bdiv_020750-t42_1-p1, Bdiv_024130-t42_1-p1, Bdiv_027400c-t42_1-p1, Bdiv_040070-t42_1-p1, Bdiv_038180c-t42_1-p1, Bdiv_016860c-t42_1-p1, Bdiv_009120-t42_1-p1, Bdiv_009640c-t42_1-p1, Bdiv_020310-t42_1-p1, Bdiv_023390c-t42_1-p1, Bdiv_016220-t42_1-p1, Bdiv_021830-t42_1-p1, Bdiv_017200-t42_1-p1, Bdiv_014670-t42_1-p1, Bdiv_004100c-t42_1-p1, Bdiv_008390c-t42_1-p1, Bdiv_012960c-t42_1-p1, Bdiv_029740-t42_1-p1, Bdiv_030970-t42_1-p1, Bdiv_018210-t42_1-p1, Bdiv_034980c-t42_1-p1, Bdiv_038920-t42_1-p1, Bdiv_005210c-t42_1-p1, Bdiv_022850c-t42_1-p1, Bdiv_003160-t42_1-p1, Bdiv_030660-t42_1-p1, Bdiv_034500-t42_1-p1, Bdiv_003160, Bdiv_009980c, Bdiv_031800c, Bdiv_033520c, Bdiv_033530c, Bdiv_033540c, Bdiv_040070, Bdiv_038020c, Bdiv_038030, Bdiv_040090